One subsystem of Path2Models BMID000000141362, a genome-scale metabolic model of Lactobacillus buchneri (strain NRRL B-30929): 6 reactions and 13 genes.
The model assigns no subsystems; reactions are grouped by the KEGG pathway of their KEGG reaction, so a group may be only a fragment of its pathway. Arrows are two-way because the pipeline did not curate directions.

1. UDP-N-acetylmuramoyl-L-alanine:D-glutamate ligase(ADP-forming), EC 6.3.2.9
   H(+) + ADP + phosphate + UDP-N-acetylmuramoyl-L-alanyl-D-glutamate(4-) <-> UDP-N-acetylmuramoyl-L-alaninate(3-) + ATP + D-glutamate  (intracellular)
   Genes: Lbuc_0691 or MetaCyc_GJNY_718_MONOMER

2. glutamate racemase, EC 5.1.1.3
   L-glutamate <-> D-glutamate  (intracellular)
   Genes: Lbuc_0935 or MetaCyc_GJNY_983_MONOMER

3. UDP-N-acetylmuramate:L-alanine ligase (ADP-forming), EC 6.3.2.8
   H(+) + UDP-N-acetylmuramoyl-L-alaninate(3-) + ADP + phosphate <-> ATP + L-alanine zwitterion + UDP-N-acetyl-alpha-D-muramate  (intracellular)
   Genes: Lbuc_1219 or MetaCyc_GJNY_1269_MONOMER

4. L-Glutamine amidohydrolase, EC 1.4.1.13, 1.4.7.1, 3.5.1.2, 3.5.1.38, 4.3.3.6, 6.3.5.4, 6.3.5.5
   H2O + L-glutamine zwitterion <-> NH4(+) + L-glutamate  (intracellular)
   Genes: Lbuc_1159 or MetaCyc_GJNY_273_MONOMER or MetaCyc_GJNY_1135_MONOMER or MetaCyc_GJNY_1136_MONOMER or MetaCyc_GJNY_1292_MONOMER

5. L-Glutamate:NADP+ oxidoreductase (deaminating), EC 1.4.1.13, 1.4.1.2, 1.4.1.3, 1.4.1.4
   H2O + NADP(+) + L-glutamate <-> H(+) + NH4(+) + 2-oxoglutarate + NADPH  (intracellular)
   Genes: Lbuc_0172 or MetaCyc_GJNY_175_MONOMER

6. L-glutamate:NAD+ oxidoreductase (deaminating), EC 1.4.1.2, 1.4.1.3, 1.4.1.4
   H2O + NAD(+) + L-glutamate <-> H(+) + NADH(2-) + NH4(+) + 2-oxoglutarate  (intracellular)
   Genes: Lbuc_0172

Genes: Lbuc_0172, MetaCyc_GJNY_175_MONOMER, Lbuc_1219, MetaCyc_GJNY_1269_MONOMER, Lbuc_0691, MetaCyc_GJNY_718_MONOMER, Lbuc_0935, MetaCyc_GJNY_983_MONOMER, Lbuc_1159, MetaCyc_GJNY_273_MONOMER, MetaCyc_GJNY_1135_MONOMER, MetaCyc_GJNY_1136_MONOMER, MetaCyc_GJNY_1292_MONOMER

Subsystem: D-Glutamine and D-glutamate metabolism